Hyphomicrobium-nitrativorans (paromita98/RECONSTRUCTION-OF-GENOME-SCALE-METABOLIC-MODEL): UDP-alpha-D-glucose biosynthesis I
Organism: Hyphomicrobium nitrativorans
6 reactions and 1 gene.

reaction | equation | compartment | EC | gene rule | PMID
rxn00213_c0: UTP:alpha-D-glucose-1-phosphate uridylyltransferase | UTP + Glucose-1-phosphate <-> PPi + UDP-glucose | cytosol | 2.7.7.64, 2.7.7.9 | NC_022997_1_3208675_3209529 | -
rxn00704_c0: alpha-D-Glucose 1-phosphate 1,6-phosphomutase | Glucose-1-phosphate <-> D-glucose-6-phosphate | cytosol | 5.4.2.2, 2.7.5.1 | - | -
rxn00778_c0: D-Ribose 1,5-phosphomutase | Ribose 1-phosphate <-> ribose-5-phosphate | cytosol | 5.4.2.2, 2.7.5.1 | - | -
rxn02379_c0: alpha-D-Hexose 1-phosphate 1,6-phosphomutase | alpha-D-Hexose 1-phosphate <-> alpha-D-Hexose 6-phosphate | cytosol | 5.4.2.2, 2.7.5.1 | - | -
rxn12204_c0: alpha-D-glucose 1,6-phosphomutase | Glucose-1-phosphate <-> beta-D-Glucose 6-phosphate | cytosol | 5.4.2.2, 2.7.5.1 | - | -
rxn15115_c0: D-Ribose 1,5-phosphomutase | Ribose 1-phosphate <-> alpha-D-Ribose 5-phosphate | cytosol | 5.4.2.2, 2.7.5.1 | - | -